Pool reactions in Homo sapiens
Subsystem of blankName (saracardoso/Metabolic_Models), a genome-scale metabolic model of Homo sapiens. It holds 25 reactions and 19 genes.

1. MAR00010, EC 3.1.1.23
   1-acylglycerol-VLDL pool + H2O => glycerol + fatty acid-VLDL pool  (cytosol)
   Genes: MGLL or ABHD12 or ABHD6 Closed in the default model.

2. MAR00011
   0.5 fatty acid-chylomicron pool + 0.5 fatty acid-VLDL pool => fatty acid-uptake pool  (extracellular) Closed in the default model.

3. MAR00012
   fatty acid-uptake pool => 0.0001 (10Z)-heptadecenoic acid + 0.0001 (11Z,14Z)-eicosadienoic acid + 0.0001 (11Z,14Z,17Z)-eicosatrienoic acid + 0.0001 (13Z)-eicosenoic acid + 0.0001 (13Z)-octadecenoic acid + 0.0001 (13Z,16Z)-docosadienoic acid + 0.0001 (4Z,7Z,10Z,13Z,16Z)-DPA + 0.0001 (6Z,9Z)-octadecadienoic acid + 0.0001 (6Z,9Z,12Z,15Z,18Z)-TPA + 0.0001 (6Z,9Z,12Z,15Z,18Z,21Z)-THA + 0.0001 (7Z)-octadecenoic acid + 0.0001 (7Z)-tetradecenoic acid + 0.0001 (9E)-tetradecenoic acid + 0.0001 (9Z,12Z,15Z,18Z)-TTA + 0.0001 (9Z,12Z,15Z,18Z,21Z)-TPA + 0.0001 10,13,16,19-docosatetraenoic acid + 0.0001 10,13,16-docosatriynoic acid + 0.0001 12,15,18,21-tetracosatetraenoic acid + 0.0001 13,16,19-docosatrienoic acid + 0.0001 7-palmitoleic acid + 0.0001 8,11-eicosadienoic acid + 0.0001 9-eicosenoic acid + 0.0001 9-heptadecylenic acid + 0.0001 adrenic acid + 0.0082 arachidonate + 0.0001 behenic acid + 0.0001 cerotic acid + 0.0001 cis-cetoleic acid + 0.0001 cis-erucic acid + 0.0001 cis-gondoic acid + 0.0001 cis-vaccenic acid + 0.0041 DHA + 0.002 dihomo-gamma-linolenate + 0.0001 DPA + 0.0001 eicosanoate + 0.0001 elaidate + 0.001 EPA + 0.0001 gamma-linolenate + 0.0001 henicosanoic acid + 0.0001 lauric acid + 0.0001 lignocerate + 0.1535 linoleate + 0.0092 linolenate + 0.0001 margaric acid + 0.0001 mead acid + 0.0338 myristic acid + 0.0001 nervonic acid + 0.0001 nonadecylic acid + 0.3837 oleate + 0.0001 omega-3-arachidonic acid + 0.3015 palmitate + 0.0522 palmitolate + 0.0001 pentadecylic acid + 0.0001 physeteric acid + 0.046 stearate + 0.0001 stearidonic acid + 0.0001 tricosanoic acid + 0.0001 tridecylic acid + 0.0001 ximenic acid  (extracellular) Closed in the default model.

4. MAR00013, EC 3.1.1.34
   HDL => 20 cholesterol + 160 cholesterol-ester pool + HDL remnant  (extracellular)
   Genes: LPL Closed in the default model.

5. MAR00014, EC 3.1.1.34
   LDL => 680 cholesterol + 1515 cholesterol-ester pool + LDL remnant  (extracellular)
   Genes: LPL Closed in the default model.

6. MAR00477
   2 bile-PC pool + PC-LD pool + PE-LD pool => phospholipids extracellular pool  (extracellular) Closed in the default model.

7. MAR01185
   4(R)-hydroxy-dodec-(6Z)-enoate + CoA => (2E)-dodecenoyl-CoA + H+ + O2  (mitochondria)

8. MAR01227
   4(S)-hydroxy-dodec-(6Z)-enoate + CoA => (2E)-dodecenoyl-CoA + H+ + O2  (mitochondria)

9. MAR05233
   HDL remnant => 2 apoA1 + 30 H+ + 90 PC-LD pool + 25 PE-LD pool + 30 PS-LD pool + 75 SM pool  (lysosome) Closed in the default model.

10. MAR05234
   2 apoA1 + 20 cholesterol + 160 cholesterol-ester pool + 30 H+ + 90 PC-LD pool + 25 PE-LD pool + 30 PS-LD pool + 75 SM pool => HDL  (endoplasmic reticulum) Closed in the default model.

11. MAR05238
   LDL remnant => 25 2-lysolecithin pool + apoB100 + 110 CDP-diacylglycerol-LD-PI pool + 220 H+ + 425 PC-LD pool + 30 PE-LD pool + 160 SM pool  (lysosome) Closed in the default model.

12. MAR05239
   25 2-lysolecithin pool + apoB100 + 110 CDP-diacylglycerol-LD-PI pool + 680 cholesterol + 1515 cholesterol-ester pool + 220 H+ + 425 PC-LD pool + 30 PE-LD pool + 160 SM pool => LDL  (endoplasmic reticulum) Closed in the default model.

13. MAR05243
   VLDL remnant => 165 2-lysolecithin pool + apoB100 + 7 apoE + 500 cholesterol + 1645 cholesterol-ester pool + H+ + 2165 PC-LD pool + 185 PE-LD pool + PI pool + 755 SM pool  (lysosome) Closed in the default model.

14. cholesterol-ester pool formation and breakdown
   cholesterol-ester pool <=> 0.0004 cholesterol-ester-10,13,16,19-docosa + 0.0004 cholesterol-ester-10,13,16-docosa + 0.0004 cholesterol-ester-10-hepta + 0.0004 cholesterol-ester-11,14,17-eico + 0.0004 cholesterol-ester-11,14-eicosa + 0.0004 cholesterol-ester-11-docose + 0.0004 cholesterol-ester-11-eico + 0.0004 cholesterol-ester-12,15,18,21-tetracosa + 0.0004 cholesterol-ester-13,16,19-doco + 0.0004 cholesterol-ester-13,16-docosa + 0.0004 cholesterol-ester-13-docose + 0.0004 cholesterol-ester-13-eicose + 0.0004 cholesterol-ester-13-octade + 0.0004 cholesterol-ester-15-tetra + 0.0278 cholesterol-ester-4,7,10,13,16,19-doco + 0.0038 cholesterol-ester-4,7,10,13,16-docosa + 0.0116 cholesterol-ester-5,8,11,14,17-eico + 0.0004 cholesterol-ester-5,8,11-eico + 0.0004 cholesterol-ester-5-tetra + 0.0004 cholesterol-ester-6,9,12,15,18,21-tetra + 0.0004 cholesterol-ester-6,9,12,15,18-tetraco + 0.0025 cholesterol-ester-6,9,12,15-octa + 0.0004 cholesterol-ester-6,9-octa + 0.0059 cholesterol-ester-7,10,13,16,19-docosa + 0.0014 cholesterol-ester-7,10,13,16-docosa + 0.0004 cholesterol-ester-7-hexa + 0.0004 cholesterol-ester-7-octade + 0.0004 cholesterol-ester-7-tetrade + 0.0115 cholesterol-ester-8,11,14,17-eico + 0.0004 cholesterol-ester-8,11-eico + 0.0004 cholesterol-ester-9,12,15,18,21-tetra + 0.0004 cholesterol-ester-9,12,15,18-tetraco + 0.0004 cholesterol-ester-9-eicose + 0.0004 cholesterol-ester-9-heptade + 0.0004 cholesterol-ester-9-octa + 0.0004 cholesterol-ester-9-tetrade + 0.1083 cholesterol-ester-arach + 0.025 cholesterol-ester-cis-vac + 0.0215 cholesterol-ester-dihomo-gamma + 0.0004 cholesterol-ester-docosa + 0.0004 cholesterol-ester-eico + 0.0029 cholesterol-ester-gamma-lin + 0.0004 cholesterol-ester-heneico + 0.0004 cholesterol-ester-hepta + 0.0004 cholesterol-ester-hexacosa + 0.0004 cholesterol-ester-hexecose + 0.0004 cholesterol-ester-laur + 0.1915 cholesterol-ester-lin + 0.0084 cholesterol-ester-linolen + 0.0133 cholesterol-ester-myrist + 0.0004 cholesterol-ester-nanode + 0.1545 cholesterol-ester-ol + 0.222 cholesterol-ester-palm + 0.0219 cholesterol-ester-palmn + 0.0004 cholesterol-ester-penta + 0.1498 cholesterol-ester-stea + 0.0004 cholesterol-ester-tetraco + 0.0004 cholesterol-ester-trico + 0.0004 cholesterol-ester-tridec  (lysosome)

15. MAR05244
   165 2-lysolecithin pool + apoB100 + 7 apoE + 500 cholesterol + 1645 cholesterol-ester pool + H+ + 2165 PC-LD pool + 185 PE-LD pool + PI pool + 755 SM pool + 10385 TAG-VLDL pool => VLDL  (endoplasmic reticulum) Closed in the default model.

16. MAR05247
   chylomicron remnant => 2-lysolecithin pool + apoB48 + apoE + 2 cholesterol + 3 cholesterol-ester pool + 2 H+ + PC-LD pool + PE-LD pool + PI pool + PS-LD pool + SM pool + 90 TAG-chylomicron pool  (lysosome) Closed in the default model.

17. MAR09022
   TAG-extraction => 0.5 TAG-chylomicron pool + 0.5 TAG-VLDL pool  (extracellular)

18. 1-acylglycerol-3-phosphate pool formation and breakdown
   1-acylglycerol-3P pool => 0.0004 1-acylglycerol-3P-10,13,16,19-doco + 0.0004 1-acylglycerol-3P-10,13,16-docosa + 0.0004 1-acylglycerol-3P-10-heptade + 0.0004 1-acylglycerol-3P-11,14,17-eico + 0.0004 1-acylglycerol-3P-11,14-eicosa + 0.0004 1-acylglycerol-3P-11-docose + 0.0004 1-acylglycerol-3P-11-eico + 0.0004 1-acylglycerol-3P-12,15,18,21-tetra + 0.0004 1-acylglycerol-3P-13,16,19-doco + 0.0004 1-acylglycerol-3P-13,16-docosa + 0.0004 1-acylglycerol-3P-13-docose + 0.0004 1-acylglycerol-3P-13-eicose + 0.0004 1-acylglycerol-3P-13-octade + 0.0004 1-acylglycerol-3P-15-tetra + 0.0278 1-acylglycerol-3P-4,7,10,13,16,19-doco + 0.0038 1-acylglycerol-3P-4,7,10,13,16-docosa + 0.0116 1-acylglycerol-3P-5,8,11,14,17-eico + 0.0004 1-acylglycerol-3P-5,8,11-eico + 0.0004 1-acylglycerol-3P-5-tetrade + 0.0004 1-acylglycerol-3P-6,9,12,15,18,21-tetra + 0.0004 1-acylglycerol-3P-6,9,12,15,18-tetraco + 0.0025 1-acylglycerol-3P-6,9,12,15-octa + 0.0004 1-acylglycerol-3P-6,9-octa + 0.0059 1-acylglycerol-3P-7,10,13,16,19-docosa + 0.0014 1-acylglycerol-3P-7,10,13,16-docosa + 0.0004 1-acylglycerol-3P-7-hexade + 0.0004 1-acylglycerol-3P-7-octade + 0.0004 1-acylglycerol-3P-7-tetrade + 0.0115 1-acylglycerol-3P-8,11,14,17-eico + 0.0004 1-acylglycerol-3P-8,11-eico + 0.0004 1-acylglycerol-3P-9,12,15,18,21-tetra + 0.0004 1-acylglycerol-3P-9,12,15,18-tetraco + 0.0004 1-acylglycerol-3P-9-eicose + 0.0004 1-acylglycerol-3P-9-heptade + 0.0004 1-acylglycerol-3P-9-octade + 0.0004 1-acylglycerol-3P-9-tetrade + 0.1083 1-acylglycerol-3P-arach + 0.025 1-acylglycerol-3P-cis-vac + 0.0215 1-acylglycerol-3P-dihomo-gamma + 0.0004 1-acylglycerol-3P-docosa + 0.0004 1-acylglycerol-3P-eico + 0.0029 1-acylglycerol-3P-gamma-lin + 0.0004 1-acylglycerol-3P-heneico + 0.0004 1-acylglycerol-3P-heptade + 0.0004 1-acylglycerol-3P-hexacosa + 0.0004 1-acylglycerol-3P-hexecose + 0.0004 1-acylglycerol-3P-laur + 0.1915 1-acylglycerol-3P-lin + 0.0084 1-acylglycerol-3P-linolen + 0.0133 1-acylglycerol-3P-myrist + 0.0004 1-acylglycerol-3P-nanode + 0.1545 1-acylglycerol-3P-ol + 0.222 1-acylglycerol-3P-palm + 0.0219 1-acylglycerol-3P-palmn + 0.0004 1-acylglycerol-3P-pentade + 0.1498 1-acylglycerol-3P-stea + 0.0004 1-acylglycerol-3P-tetraco + 0.0004 1-acylglycerol-3P-trico + 0.0004 1-acylglycerol-3P-tridec  (cytosol) Closed in the default model.

19. MAR00561
   0.0001 1-acylglycerol-3P-10,13,16,19-doco + 0.0001 1-acylglycerol-3P-10,13,16-docosa + 0.0001 1-acylglycerol-3P-10-heptade + 0.0001 1-acylglycerol-3P-11,14,17-eico + 0.0001 1-acylglycerol-3P-11,14-eicosa + 0.0001 1-acylglycerol-3P-11-docose + 0.0001 1-acylglycerol-3P-11-eico + 0.0001 1-acylglycerol-3P-12,15,18,21-tetra + 0.0001 1-acylglycerol-3P-13,16,19-doco + 0.0001 1-acylglycerol-3P-13,16-docosa + 0.0001 1-acylglycerol-3P-13-docose + 0.0001 1-acylglycerol-3P-13-eicose + 0.0001 1-acylglycerol-3P-13-octade + 0.0001 1-acylglycerol-3P-15-tetra + 0.0081 1-acylglycerol-3P-4,7,10,13,16,19-doco + 0.0016 1-acylglycerol-3P-4,7,10,13,16-docosa + 0.0003 1-acylglycerol-3P-5,8,11,14,17-eico + 0.0001 1-acylglycerol-3P-5,8,11-eico + 0.0001 1-acylglycerol-3P-5-tetrade + 0.0001 1-acylglycerol-3P-6,9,12,15,18,21-tetra + 0.0001 1-acylglycerol-3P-6,9,12,15,18-tetraco + 0.0025 1-acylglycerol-3P-6,9,12,15-octa + 0.0001 1-acylglycerol-3P-6,9-octa + 0.0018 1-acylglycerol-3P-7,10,13,16,19-docosa + 0.0032 1-acylglycerol-3P-7,10,13,16-docosa + 0.0229 1-acylglycerol-3P-7-hexade + 0.0001 1-acylglycerol-3P-7-octade + 0.0001 1-acylglycerol-3P-7-tetrade + 0.0001 1-acylglycerol-3P-8,11,14,17-eico + 0.0001 1-acylglycerol-3P-8,11-eico + 0.0001 1-acylglycerol-3P-9,12,15,18,21-tetra + 0.0001 1-acylglycerol-3P-9,12,15,18-tetraco + 0.0001 1-acylglycerol-3P-9-eicose + 0.0001 1-acylglycerol-3P-9-heptade + 0.0001 1-acylglycerol-3P-9-octade + 0.0001 1-acylglycerol-3P-9-tetrade + 0.0521 1-acylglycerol-3P-arach + 0.0217 1-acylglycerol-3P-cis-vac + 0.0023 1-acylglycerol-3P-dihomo-gamma + 0.0001 1-acylglycerol-3P-docosa + 0.0001 1-acylglycerol-3P-eico + 0.003 1-acylglycerol-3P-gamma-lin + 0.0001 1-acylglycerol-3P-heneico + 0.0001 1-acylglycerol-3P-heptade + 0.0001 1-acylglycerol-3P-hexacosa + 0.0001 1-acylglycerol-3P-hexecose + 0.0001 1-acylglycerol-3P-laur + 0.281 1-acylglycerol-3P-lin + 0.0119 1-acylglycerol-3P-linolen + 0.0024 1-acylglycerol-3P-myrist + 0.0001 1-acylglycerol-3P-nanode + 0.4226 1-acylglycerol-3P-ol + 0.12 1-acylglycerol-3P-palm + 0.0001 1-acylglycerol-3P-palmn + 0.0001 1-acylglycerol-3P-pentade + 0.0384 1-acylglycerol-3P-stea + 0.0001 1-acylglycerol-3P-tetraco + 0.0001 1-acylglycerol-3P-trico + 0.0001 1-acylglycerol-3P-tridec => 1-acylglycerol-3P-bile-PC pool  (cytosol)
   Evidence: PMID 3111757 Closed in the default model.

20. acyl-CoA pool formation and breakdown
   acyl-CoA pool <=> 0.0004 (10Z)-heptadecenoyl-CoA + 0.0004 (11Z)-docosenoyl-CoA + 0.0004 (11Z)-eicosenoyl-CoA + 0.0004 (11Z,14Z)-eicosadienoyl-CoA + 0.0004 (11Z,14Z,17Z)-eicosatrienoyl-CoA + 0.0004 (13Z)-docosenoyl-CoA + 0.0004 (13Z)-eicosenoyl-CoA + 0.0004 (13Z)-octadecenoyl-CoA + 0.0004 (13Z,16Z)-docosadienoyl-CoA + 0.0004 (15Z)-tetracosenoyl-CoA + 0.0038 (4Z,7Z,10Z,13Z,16Z)-docosapentaenoyl-CoA + 0.0278 (4Z,7Z,10Z,13Z,16Z,19Z)-docosahexaenoyl-CoA + 0.0004 (5Z,8Z,11Z)-eicosatrienoyl-CoA + 0.0116 (5Z,8Z,11Z,14Z,17Z)-eicosapentaenoyl-CoA + 0.0004 (6Z,9Z)-octadecadienoyl-CoA + 0.0025 (6Z,9Z,12Z,15Z)-octadecatetraenoyl-CoA + 0.0004 (6Z,9Z,12Z,15Z,18Z)-tetracosapentaenoyl-CoA + 0.0004 (6Z,9Z,12Z,15Z,18Z,21Z)-tetracosahexaenoyl-CoA + 0.0004 (7Z)-octadecenoyl-CoA + 0.0004 (7Z)-tetradecenoyl-CoA + 0.0014 (7Z,10Z,13Z,16Z)-docosatetraenoyl-CoA + 0.0059 (7Z,10Z,13Z,16Z,19Z)-docosapentaenoyl-CoA + 0.0004 (8Z,11Z)-eicosadienoyl-CoA + 0.0115 (8Z,11Z,14Z,17Z)-eicosatetraenoyl-CoA + 0.0004 (9E)-octadecenoyl-CoA + 0.0004 (9E)-tetradecenoyl-CoA + 0.0004 (9Z,12Z,15Z,18Z)-tetracosatetraenoyl-CoA + 0.0004 (9Z,12Z,15Z,18Z,21Z)-tetracosapentaenoyl-CoA + 0.0004 10,13,16,19-docosatetraenoyl-CoA + 0.0004 10,13,16-docosatrienoyl-CoA + 0.0004 12,15,18,21-tetracosatetraenoyl-CoA + 0.0004 13,16,19-docosatrienoyl-CoA + 0.0004 5-tetradecenoyl-CoA + 0.0004 7-hexadecenoyl-CoA + 0.0004 9-eicosenoyl-CoA + 0.0004 9-heptadecenoyl-CoA + 0.1083 arachidonyl-CoA + 0.025 cis-vaccenoyl-CoA + 0.0215 dihomo-gamma-linolenoyl-CoA + 0.0004 docosanoyl-CoA + 0.0004 eicosanoyl-CoA + 0.0029 gamma-linolenoyl-CoA + 0.0004 heneicosanoyl-CoA + 0.0004 heptadecanoyl-CoA + 0.0004 hexacosanoyl-CoA + 0.0004 hexacosenoyl-CoA + 0.0004 lauroyl-CoA + 0.0084 linolenoyl-CoA + 0.1915 linoleoyl-CoA + 0.0133 myristoyl-CoA + 0.0004 nonadecanoyl-CoA + 0.1545 oleoyl-CoA + 0.0219 palmitoleoyl-CoA + 0.222 palmitoyl-CoA + 0.0004 pentadecanoyl-CoA + 0.1498 stearoyl-CoA + 0.0004 tetracosanoyl-CoA + 0.0004 tricosanoyl-CoA + 0.0004 tridecanoyl-CoA  (cytosol)

21. MAR00553
   0.0001 (10Z)-heptadecenoyl-CoA + 0.0001 (11Z)-docosenoyl-CoA + 0.0001 (11Z)-eicosenoyl-CoA + 0.0001 (11Z,14Z)-eicosadienoyl-CoA + 0.0001 (11Z,14Z,17Z)-eicosatrienoyl-CoA + 0.0001 (13Z)-docosenoyl-CoA + 0.0001 (13Z)-eicosenoyl-CoA + 0.0001 (13Z)-octadecenoyl-CoA + 0.0001 (13Z,16Z)-docosadienoyl-CoA + 0.0001 (15Z)-tetracosenoyl-CoA + 0.0016 (4Z,7Z,10Z,13Z,16Z)-docosapentaenoyl-CoA + 0.0081 (4Z,7Z,10Z,13Z,16Z,19Z)-docosahexaenoyl-CoA + 0.0001 (5Z,8Z,11Z)-eicosatrienoyl-CoA + 0.0003 (5Z,8Z,11Z,14Z,17Z)-eicosapentaenoyl-CoA + 0.0001 (6Z,9Z)-octadecadienoyl-CoA + 0.0025 (6Z,9Z,12Z,15Z)-octadecatetraenoyl-CoA + 0.0001 (6Z,9Z,12Z,15Z,18Z)-tetracosapentaenoyl-CoA + 0.0001 (6Z,9Z,12Z,15Z,18Z,21Z)-tetracosahexaenoyl-CoA + 0.0001 (7Z)-octadecenoyl-CoA + 0.0001 (7Z)-tetradecenoyl-CoA + 0.0032 (7Z,10Z,13Z,16Z)-docosatetraenoyl-CoA + 0.0018 (7Z,10Z,13Z,16Z,19Z)-docosapentaenoyl-CoA + 0.0001 (8Z,11Z)-eicosadienoyl-CoA + 0.0001 (8Z,11Z,14Z,17Z)-eicosatetraenoyl-CoA + 0.0001 (9E)-octadecenoyl-CoA + 0.0001 (9E)-tetradecenoyl-CoA + 0.0001 (9Z,12Z,15Z,18Z)-tetracosatetraenoyl-CoA + 0.0001 (9Z,12Z,15Z,18Z,21Z)-tetracosapentaenoyl-CoA + 0.0001 10,13,16,19-docosatetraenoyl-CoA + 0.0001 10,13,16-docosatrienoyl-CoA + 0.0001 12,15,18,21-tetracosatetraenoyl-CoA + 0.0001 13,16,19-docosatrienoyl-CoA + 0.0001 5-tetradecenoyl-CoA + 0.0229 7-hexadecenoyl-CoA + 0.0001 9-eicosenoyl-CoA + 0.0001 9-heptadecenoyl-CoA + 0.0521 arachidonyl-CoA + 0.0217 cis-vaccenoyl-CoA + 0.0023 dihomo-gamma-linolenoyl-CoA + 0.0001 docosanoyl-CoA + 0.0001 eicosanoyl-CoA + 0.003 gamma-linolenoyl-CoA + 0.0001 heneicosanoyl-CoA + 0.0001 heptadecanoyl-CoA + 0.0001 hexacosanoyl-CoA + 0.0001 hexacosenoyl-CoA + 0.0001 lauroyl-CoA + 0.0119 linolenoyl-CoA + 0.281 linoleoyl-CoA + 0.0024 myristoyl-CoA + 0.0001 nonadecanoyl-CoA + 0.4226 oleoyl-CoA + 0.0001 palmitoleoyl-CoA + 0.12 palmitoyl-CoA + 0.0001 pentadecanoyl-CoA + 0.0384 stearoyl-CoA + 0.0001 tetracosanoyl-CoA + 0.0001 tricosanoyl-CoA + 0.0001 tridecanoyl-CoA => acyl-CoA-bile-PC pool  (cytosol)
   Evidence: PMID 3111757 Closed in the default model.

22. cholesterol-ester pool formation and breakdown
   cholesterol-ester pool <=> 0.0004 cholesterol-ester-10,13,16,19-docosa + 0.0004 cholesterol-ester-10,13,16-docosa + 0.0004 cholesterol-ester-10-hepta + 0.0004 cholesterol-ester-11,14,17-eico + 0.0004 cholesterol-ester-11,14-eicosa + 0.0004 cholesterol-ester-11-docose + 0.0004 cholesterol-ester-11-eico + 0.0004 cholesterol-ester-12,15,18,21-tetracosa + 0.0004 cholesterol-ester-13,16,19-doco + 0.0004 cholesterol-ester-13,16-docosa + 0.0004 cholesterol-ester-13-docose + 0.0004 cholesterol-ester-13-eicose + 0.0004 cholesterol-ester-13-octade + 0.0004 cholesterol-ester-15-tetra + 0.0278 cholesterol-ester-4,7,10,13,16,19-doco + 0.0038 cholesterol-ester-4,7,10,13,16-docosa + 0.0116 cholesterol-ester-5,8,11,14,17-eico + 0.0004 cholesterol-ester-5,8,11-eico + 0.0004 cholesterol-ester-5-tetra + 0.0004 cholesterol-ester-6,9,12,15,18,21-tetra + 0.0004 cholesterol-ester-6,9,12,15,18-tetraco + 0.0025 cholesterol-ester-6,9,12,15-octa + 0.0004 cholesterol-ester-6,9-octa + 0.0059 cholesterol-ester-7,10,13,16,19-docosa + 0.0014 cholesterol-ester-7,10,13,16-docosa + 0.0004 cholesterol-ester-7-hexa + 0.0004 cholesterol-ester-7-octade + 0.0004 cholesterol-ester-7-tetrade + 0.0115 cholesterol-ester-8,11,14,17-eico + 0.0004 cholesterol-ester-8,11-eico + 0.0004 cholesterol-ester-9,12,15,18,21-tetra + 0.0004 cholesterol-ester-9,12,15,18-tetraco + 0.0004 cholesterol-ester-9-eicose + 0.0004 cholesterol-ester-9-heptade + 0.0004 cholesterol-ester-9-octa + 0.0004 cholesterol-ester-9-tetrade + 0.1083 cholesterol-ester-arach + 0.025 cholesterol-ester-cis-vac + 0.0215 cholesterol-ester-dihomo-gamma + 0.0004 cholesterol-ester-docosa + 0.0004 cholesterol-ester-eico + 0.0029 cholesterol-ester-gamma-lin + 0.0004 cholesterol-ester-heneico + 0.0004 cholesterol-ester-hepta + 0.0004 cholesterol-ester-hexacosa + 0.0004 cholesterol-ester-hexecose + 0.0004 cholesterol-ester-laur + 0.1915 cholesterol-ester-lin + 0.0084 cholesterol-ester-linolen + 0.0133 cholesterol-ester-myrist + 0.0004 cholesterol-ester-nanode + 0.1545 cholesterol-ester-ol + 0.222 cholesterol-ester-palm + 0.0219 cholesterol-ester-palmn + 0.0004 cholesterol-ester-penta + 0.1498 cholesterol-ester-stea + 0.0004 cholesterol-ester-tetraco + 0.0004 cholesterol-ester-trico + 0.0004 cholesterol-ester-tridec  (endoplasmic reticulum)

23. MAR00031
   0.19 1,2-diacylglycerol-LD-TAG pool + 0.0014 1-acyl-PE pool + 0.0024 1-radyl-2-acyl-sn-glycero-3-phosphocholine + 0.0006 2-lysolecithin pool + 0.005 cholesterol + 0.34 cholesterol-ester pool + 0.0008 O-1-alk-1-enyl-2-acyl-sn-glycero-3-phosphoethanolamine + 0.0092 PC-LD pool + 0.0034 PE-LD pool + 0.0016 PI pool + 0.0002 PS-LD pool + 0.0004 SM pool + 0.44 TAG-LD pool + 0.005 fatty acid pool => lipid droplet  (cytosol)
   Genes: PLIN3 or FITM1 or PLIN2 or PLIN1 or PLIN4 or BSCL2 or CIDEA or FITM2 Closed in the default model.

24. MAR00032
   lipid droplet => 0.19 1,2-diacylglycerol-LD-TAG pool + 0.0014 1-acyl-PE pool + 0.0024 1-radyl-2-acyl-sn-glycero-3-phosphocholine + 0.0006 2-lysolecithin pool + 0.005 cholesterol + 0.34 cholesterol-ester pool + 0.0008 O-1-alk-1-enyl-2-acyl-sn-glycero-3-phosphoethanolamine + 0.0092 PC-LD pool + 0.0034 PE-LD pool + 0.0016 PI pool + 0.0002 PS-LD pool + 0.0004 SM pool + 0.44 TAG-LD pool + 0.005 fatty acid pool  (cytosol)
   Genes: PRKACA or PRKACB or PRKACG or FABP4 or PPP1CA or PPP1CC or PPP1CB Closed in the default model.

25. Fatty acid pool formation and breakdown
   fatty acid pool => 0.0004 (10Z)-heptadecenoic acid + 0.0004 (11Z,14Z)-eicosadienoic acid + 0.0004 (11Z,14Z,17Z)-eicosatrienoic acid + 0.0004 (13Z)-eicosenoic acid + 0.0004 (13Z)-octadecenoic acid + 0.0004 (13Z,16Z)-docosadienoic acid + 0.0038 (4Z,7Z,10Z,13Z,16Z)-DPA + 0.0004 (6Z,9Z)-octadecadienoic acid + 0.0004 (6Z,9Z,12Z,15Z,18Z)-TPA + 0.0004 (6Z,9Z,12Z,15Z,18Z,21Z)-THA + 0.0004 (7Z)-octadecenoic acid + 0.0004 (7Z)-tetradecenoic acid + 0.0004 (9E)-tetradecenoic acid + 0.0004 (9Z,12Z,15Z,18Z)-TTA + 0.0004 (9Z,12Z,15Z,18Z,21Z)-TPA + 0.0004 10,13,16,19-docosatetraenoic acid + 0.0004 10,13,16-docosatriynoic acid + 0.0004 12,15,18,21-tetracosatetraenoic acid + 0.0004 13,16,19-docosatrienoic acid + 0.0004 7-palmitoleic acid + 0.0004 8,11-eicosadienoic acid + 0.0004 9-eicosenoic acid + 0.0004 9-heptadecylenic acid + 0.0014 adrenic acid + 0.1083 arachidonate + 0.0004 behenic acid + 0.0004 cerotic acid + 0.0004 cis-cetoleic acid + 0.0004 cis-erucic acid + 0.0004 cis-gondoic acid + 0.025 cis-vaccenic acid + 0.0278 DHA + 0.0215 dihomo-gamma-linolenate + 0.0059 DPA + 0.0004 eicosanoate + 0.0004 elaidate + 0.0116 EPA + 0.0029 gamma-linolenate + 0.0004 henicosanoic acid + 0.0004 lauric acid + 0.0004 lignocerate + 0.1915 linoleate + 0.0084 linolenate + 0.0004 margaric acid + 0.0004 mead acid + 0.0133 myristic acid + 0.0004 nervonic acid + 0.0004 nonadecylic acid + 0.1545 oleate + 0.0115 omega-3-arachidonic acid + 0.222 palmitate + 0.0219 palmitolate + 0.0004 pentadecylic acid + 0.0004 physeteric acid + 0.1498 stearate + 0.0025 stearidonic acid + 0.0004 tricosanoic acid + 0.0004 tridecylic acid + 0.0004 ximenic acid  (cytosol) Closed in the default model.